# Microbial metabolism in diverse environments - Rickettsiales bacterium Ac37b
KEGG pathway rbt01120
Organism: Rickettsiales bacterium Ac37b (Prokaryotes > Bacteria > Alphaproteobacteria > unclassified Rickettsiales)
Projected from a reference pathway through KEGG orthologs, so not all of it need apply to this organism.
Class: Pathway map

[Pentose phosphate pathway, non-oxidative phase, fructose-6P => ribose-5P (module M00007, complete in this genome)]
(1) D-Fructose 6-phosphate + D-Glyceraldehyde 3-phosphate <=> D-Erythrose 4-phosphate + D-Xylulose 5-phosphate (R01067, EC 2.2.1.1). Catalysed by transketolase: tktA (NOVO_03750).
(2) D-Erythrose 4-phosphate + D-Fructose 6-phosphate <=> Sedoheptulose 7-phosphate + D-Glyceraldehyde 3-phosphate. Sedoheptulose 7-phosphate + D-Glyceraldehyde 3-phosphate <=> D-Erythrose 4-phosphate + D-Fructose 6-phosphate (R08575, EC 2.2.1.2). Catalysed by transaldolase: tal (NOVO_04970).
(3) Sedoheptulose 7-phosphate + D-Glyceraldehyde 3-phosphate <=> D-Ribose 5-phosphate + D-Xylulose 5-phosphate (R01641, EC 2.2.1.1). Catalysed by transketolase: tktA.
(4) D-Xylulose 5-phosphate <=> D-Ribulose 5-phosphate. D-Ribulose 5-phosphate <=> D-Xylulose 5-phosphate (R01529, EC 5.1.3.1). Catalysed by ribulose-phosphate 3-epimerase: rpe (NOVO_08920).
(5) D-Ribulose 5-phosphate <=> D-Ribose 5-phosphate. D-Ribose 5-phosphate <=> D-Ribulose 5-phosphate (R01056, EC 5.3.1.6). Catalysed by ribose 5-phosphate isomerase B: rpiB (NOVO_02175).

[CAM (Crassulacean acid metabolism), dark (module M00168, complete in this genome)]
(1) Phosphoenolpyruvate + CO2 <=> Oxaloacetate. Orthophosphate + Oxaloacetate <=> H2O + Phosphoenolpyruvate + CO2 (R00345, EC 4.1.1.31). Catalysed by phosphoenolpyruvate carboxylase: NOVO_08665.
(2) Oxaloacetate <=> (S)-Malate. (S)-Malate + NAD+ <=> Oxaloacetate + NADH + H+ (R00342, EC 1.1.1.37). Catalysed by malate dehydrogenase: mdh_1 (NOVO_02195), mdh_2 (NOVO_04595).

[CAM (Crassulacean acid metabolism), light (module M00169, complete in this genome)]
(1) (S)-Malate <=> Pyruvate + CO2. (S)-Malate + NADP+ <=> Pyruvate + CO2 + NADPH + H+ (R00216, EC 1.1.1.40). Catalysed by malate dehydrogenase (oxaloacetate-decarboxylating)(NADP+): maeA (NOVO_07685), tme (NOVO_08155).
(2) Pyruvate <=> Phosphoenolpyruvate. ATP + Pyruvate + Orthophosphate <=> AMP + Phosphoenolpyruvate + Diphosphate (R00206, EC 2.7.9.1). Catalysed by pyruvate, orthophosphate dikinase: ppdK (NOVO_06880).

[Reductive pentose phosphate cycle (Calvin cycle) (module M00165, partly present)]
(1) CO2 + D-Ribulose 1,5-bisphosphate <=> 3-Phospho-D-glycerate. Reaction R00024. No gene is listed for this step.
(2) 3-Phospho-D-glycerate <=> 3-Phospho-D-glyceroyl phosphate. ATP + 3-Phospho-D-glycerate <=> ADP + 3-Phospho-D-glyceroyl phosphate (R01512, EC 2.7.2.3). Catalysed by phosphoglycerate kinase: pgk (NOVO_03740).
(3) 3-Phospho-D-glyceroyl phosphate <=> D-Glyceraldehyde 3-phosphate. D-Glyceraldehyde 3-phosphate + Orthophosphate + NAD+ <=> 3-Phospho-D-glyceroyl phosphate + NADH + H+ (R01061, EC 1.2.1.12). Catalysed by glyceraldehyde 3-phosphate dehydrogenase (phosphorylating): gap (NOVO_03745).
(4) D-Glyceraldehyde 3-phosphate <=> Glycerone phosphate (R01015, EC 5.3.1.1). Catalysed by triosephosphate isomerase (TIM): tpiA (NOVO_02285).
(5) D-Glyceraldehyde 3-phosphate + Glycerone phosphate <=> D-Fructose 1,6-bisphosphate. D-Fructose 1,6-bisphosphate <=> Glycerone phosphate + D-Glyceraldehyde 3-phosphate (R01068, EC 4.1.2.13). Catalysed by fructose-bisphosphate aldolase, class I: fbaB (NOVO_02510).
(6) D-Fructose 1,6-bisphosphate <=> D-Fructose 6-phosphate. D-Fructose 1,6-bisphosphate + H2O <=> D-Fructose 6-phosphate + Orthophosphate (R00762, EC 3.1.3.11). Catalysed by fructose-1,6-bisphosphatase II / sedoheptulose-1,7-bisphosphatase: glpX (NOVO_02410).
(7) D-Fructose 6-phosphate + D-Glyceraldehyde 3-phosphate <=> D-Erythrose 4-phosphate + D-Xylulose 5-phosphate. Reaction R01067 (tktA), as in step 1 of module M00007.
(8) D-Erythrose 4-phosphate + Glycerone phosphate <=> Sedoheptulose 1,7-bisphosphate. Sedoheptulose 1,7-bisphosphate <=> Glycerone phosphate + D-Erythrose 4-phosphate (R01829, EC 4.1.2.13). Catalysed by fructose-bisphosphate aldolase, class I: fbaB.
(9) From the product of step 7: D-Erythrose 4-phosphate + D-Fructose 6-phosphate <=> Sedoheptulose 7-phosphate + D-Glyceraldehyde 3-phosphate. Reaction R08575 (tal), as in step 2 of module M00007.
(10) From the product of step 8: Sedoheptulose 1,7-bisphosphate <=> Sedoheptulose 7-phosphate. Sedoheptulose 1,7-bisphosphate + H2O <=> Sedoheptulose 7-phosphate + Orthophosphate (R01845, EC 3.1.3.11, 3.1.3.37). Catalysed by fructose-1,6-bisphosphatase II / sedoheptulose-1,7-bisphosphatase: glpX.
(11) Sedoheptulose 7-phosphate + D-Glyceraldehyde 3-phosphate <=> D-Ribose 5-phosphate + D-Xylulose 5-phosphate. Reaction R01641 (tktA), as in step 3 of module M00007.
(12) D-Ribose 5-phosphate <=> D-Ribulose 5-phosphate. Reaction R01056 (rpiB), as in step 5 of module M00007.
(13) From the product of step 11: D-Xylulose 5-phosphate <=> D-Ribulose 5-phosphate. Reaction R01529 (rpe), as in step 4 of module M00007.
(14) D-Ribulose 5-phosphate <=> D-Ribulose 1,5-bisphosphate. Reaction R01523. No gene is listed for this step.

[Reductive citrate cycle (Arnon-Buchanan cycle) (module M00173, partly present)]
(1) Acetyl-CoA <=> Pyruvate. Reaction R01196 or R10866. No gene is listed for this step.
(2) Pyruvate <=> Phosphoenolpyruvate. Reaction R00206 (ppdK), as in step 2 of module M00169.
(3) Phosphoenolpyruvate <=> Oxaloacetate. Reaction R00345 (NOVO_08665), as in step 1 of module M00168.
(4) Oxaloacetate <=> (S)-Malate. Reaction R00342 (mdh_1, mdh_2), as in step 2 of module M00168.
(5) (S)-Malate <=> Fumarate. (S)-Malate <=> Fumarate + H2O (R01082, EC 4.2.1.2). Catalysed by fumarate hydratase, class II: fumC (NOVO_06500).
(6) Fumarate <=> Succinate. Quinone + Succinate <=> Hydroquinone + Fumarate (R02164, EC 1.3.5.1). Catalysed by succinate dehydrogenase flavoprotein subunit: sdhA (NOVO_04470); succinate dehydrogenase iron-sulfur subunit: sdhB (NOVO_04465); succinate dehydrogenase cytochrome b subunit: sdhC (NOVO_04480); succinate dehydrogenase membrane anchor subunit: NOVO_04475.
(7) Succinate <=> Succinyl-CoA. ATP + Succinate + CoA <=> ADP + Orthophosphate + Succinyl-CoA (R00405, EC 6.2.1.5). Catalysed by succinyl-CoA synthetase alpha subunit: sucD (NOVO_04605); succinyl-CoA synthetase beta subunit: sucC (NOVO_04600).
(8) Succinyl-CoA <=> 2-Oxoglutarate. Reaction R01197. No gene is listed for this step.
(9) 2-Oxoglutarate <=> Isocitrate. Isocitrate + NADP+ <=> 2-Oxoglutarate + CO2 + NADPH + H+ (R00267, EC 1.1.1.42). Catalysed by isocitrate dehydrogenase: icd (NOVO_03640).
(10) Isocitrate <=> cis-Aconitate. Isocitrate <=> cis-Aconitate + H2O (R01900, EC 4.2.1.3). Catalysed by aconitate hydratase A / 2-methylisocitrate dehydratase: acnA (NOVO_01260).
(11) cis-Aconitate <=> Citrate. Citrate <=> cis-Aconitate + H2O (R01325, EC 4.2.1.3). Catalysed by aconitate hydratase A / 2-methylisocitrate dehydratase: acnA.
(12) Citrate <=> (3S)-Citryl-CoA. Reaction R01322. No gene is listed for this step.
(13) (3S)-Citryl-CoA <=> Oxaloacetate + Acetyl-CoA. Reaction R00354. No gene is listed for this step.

[Pentose phosphate pathway (Pentose phosphate cycle) (module M00004, partly present)]
(1) beta-D-Glucose 6-phosphate <=> D-Glucono-1,5-lactone 6-phosphate. Reaction R02736 or R10907. No gene is listed for this step.
(2) D-Glucono-1,5-lactone 6-phosphate <=> 6-Phospho-D-gluconate. Reaction R02035. No gene is listed for this step.
(3) 6-Phospho-D-gluconate <=> D-Ribulose 5-phosphate. Reaction R01528 or R10221. No gene is listed for this step.
(4) D-Ribulose 5-phosphate <=> D-Xylulose 5-phosphate. Reaction R01529 (rpe), as in step 4 of module M00007.
(5) From the product of step 3: D-Ribulose 5-phosphate <=> D-Ribose 5-phosphate. Reaction R01056 (rpiB), as in step 5 of module M00007.
(6) D-Ribose 5-phosphate + D-Xylulose 5-phosphate <=> Sedoheptulose 7-phosphate + D-Glyceraldehyde 3-phosphate. Reaction R01641 (tktA), as in step 3 of module M00007.
(7) Sedoheptulose 7-phosphate + D-Glyceraldehyde 3-phosphate <=> D-Erythrose 4-phosphate + D-Fructose 6-phosphate. Reaction R08575 (tal), as in step 2 of module M00007.
(8) D-Erythrose 4-phosphate + D-Xylulose 5-phosphate <=> D-Fructose 6-phosphate + D-Glyceraldehyde 3-phosphate. Reaction R01067 (tktA), as in step 1 of module M00007.
(9) D-Fructose 6-phosphate <=> alpha-D-Glucose 6-phosphate. alpha-D-Glucose 6-phosphate <=> D-Fructose 6-phosphate (R13199, EC 5.3.1.9). Catalysed by glucose-6-phosphate isomerase: pgi (NOVO_04745).
(10) alpha-D-Glucose 6-phosphate <=> beta-D-Glucose 6-phosphate (R02739, EC 5.3.1.9). Catalysed by glucose-6-phosphate isomerase: pgi.

[Further reactions]
- Propanoyl-CoA <=> (S)-Methylmalonyl-CoA. ATP + Propanoyl-CoA + HCO3- <=> ADP + Orthophosphate + (S)-Methylmalonyl-CoA (R01859, EC 6.4.1.3). Catalysed by propionyl-CoA carboxylase alpha subunit: accA1 (NOVO_07485); propionyl-CoA carboxylase beta subunit: accD5 (NOVO_07490).
- (S)-3-Hydroxybutanoyl-CoA <=> Acetoacetyl-CoA. (S)-3-Hydroxybutanoyl-CoA + NAD+ <=> Acetoacetyl-CoA + NADH + H+ (R01975, EC 1.1.1.35). Catalysed by 3-hydroxyacyl-CoA dehydrogenase: NOVO_02210.
- Acetoacetyl-CoA <=> Acetyl-CoA. 2 Acetyl-CoA <=> CoA + Acetoacetyl-CoA (R00238, EC 2.3.1.9). Catalysed by acetyl-CoA C-acetyltransferase: phbA (NOVO_05870).
- 4-Hydroxy-2-oxopentanoate <=> Pyruvate + Acetaldehyde. Acetaldehyde + Pyruvate <=> 4-Hydroxy-2-oxopentanoate (R00750, EC 4.1.3.39). Catalysed by 4-hydroxy 2-oxovalerate aldolase: leuA (NOVO_02090).
- Acetoacetyl-CoA <=> (R)-3-Hydroxybutanoyl-CoA. (R)-3-Hydroxybutanoyl-CoA + NADP+ <=> Acetoacetyl-CoA + NADPH + H+ (R01977, EC 1.1.1.36). Catalysed by acetoacetyl-CoA reductase: fabG_2 (NOVO_05865).
- Oxaloacetate + Acetyl-CoA <=> Citrate. Citrate + CoA <=> Acetyl-CoA + H2O + Oxaloacetate (R00351, EC 2.3.3.1). Catalysed by citrate synthase: aarA (NOVO_00160).
- Isocitrate <=> Oxalosuccinate. Isocitrate + NADP+ <=> Oxalosuccinate + NADPH + H+ (R01899, EC 1.1.1.42). Catalysed by isocitrate dehydrogenase: icd.
- Oxalosuccinate <=> 2-Oxoglutarate. Oxalosuccinate <=> 2-Oxoglutarate + CO2 (R00268, EC 1.1.1.42). Catalysed by isocitrate dehydrogenase: icd.
- 5-Oxopentanoate <=> Glutarate. 5-Oxopentanoate + NAD+ + H2O <=> Glutarate + NADH + H+ (R02401, EC 1.2.1.20). Catalysed by succinate-semialdehyde dehydrogenase / glutarate-semialdehyde dehydrogenase: gabD (NOVO_01840).
- Glycine <=> L-Serine. 5,10-Methylenetetrahydrofolate + Glycine + H2O <=> Tetrahydrofolate + L-Serine (R00945, EC 2.1.2.1). Catalysed by glycine hydroxymethyltransferase: glyA2 (NOVO_02170).
- 2-Phospho-D-glycerate <=> Phosphoenolpyruvate. 2-Phospho-D-glycerate <=> Phosphoenolpyruvate + H2O (R00658, EC 4.2.1.11). Catalysed by enolase 1/2/3: eno (NOVO_05890).
- 10-Formyltetrahydrofolate <=> 5,10-Methenyltetrahydrofolate. 5,10-Methenyltetrahydrofolate + H2O <=> 10-Formyltetrahydrofolate + H+ (R01655, EC 3.5.4.9). Catalysed by methylenetetrahydrofolate dehydrogenase (NADP+) / methenyltetrahydrofolate cyclohydrolase: folD (NOVO_01645).
- 5,10-Methenyltetrahydrofolate <=> 5,10-Methylenetetrahydrofolate. 5,10-Methylenetetrahydrofolate + NADP+ <=> 5,10-Methenyltetrahydrofolate + NADPH (R01220, EC 1.5.1.5). Catalysed by methylenetetrahydrofolate dehydrogenase (NADP+) / methenyltetrahydrofolate cyclohydrolase: folD.
- (2R)-3-Sulfolactate <=> 3-Sulfopyruvate. (2R)-3-Sulfolactate + NAD+ <=> 3-Sulfopyruvate + NADH + H+ (R07136, EC 1.1.1.37). Catalysed by malate dehydrogenase: mdh_1, mdh_2.
- L-Aspartate <=> 4-Phospho-L-aspartate. ATP + L-Aspartate <=> ADP + 4-Phospho-L-aspartate (R00480, EC 2.7.2.4). Catalysed by aspartate kinase: lysC (NOVO_06620).
- 4-Phospho-L-aspartate <=> L-Aspartate 4-semialdehyde. L-Aspartate 4-semialdehyde + Orthophosphate + NADP+ <=> 4-Phospho-L-aspartate + NADPH + H+ (R02291, EC 1.2.1.11). Catalysed by aspartate-semialdehyde dehydrogenase: asd2 (NOVO_08580).
- (Z)-But-2-ene-1,2,3-tricarboxylate <=> (2S,3R)-3-Hydroxybutane-1,2,3-tricarboxylate. (2S,3R)-3-Hydroxybutane-1,2,3-tricarboxylate <=> (Z)-But-2-ene-1,2,3-tricarboxylate + H2O (R04425, EC 4.2.1.99). Catalysed by aconitate hydratase A / 2-methylisocitrate dehydratase: acnA.
- Pyruvate <=> Acetyl-CoA. Pyruvate + CoA + NAD+ <=> Acetyl-CoA + CO2 + NADH + H+ (R00209, EC 1.2.1.104). Catalysed by pyruvate dehydrogenase E1 component subunit alpha: acoA (NOVO_03955); pyruvate dehydrogenase E1 component subunit beta: pdhB (NOVO_03950); dihydrolipoyl dehydrogenase: lpd (NOVO_03505), lpd3 (NOVO_04620); pyruvate dehydrogenase E2 component (dihydrolipoyllysine-residue acetyltransferase): pdhC (NOVO_03945).
- Succinate semialdehyde <=> Succinate. Succinate semialdehyde + NAD+ + H2O <=> Succinate + NADH + H+ (R00713, EC 1.2.1.16). Catalysed by succinate-semialdehyde dehydrogenase / glutarate-semialdehyde dehydrogenase: gabD.
- Succinate semialdehyde <=> Succinate. Succinate semialdehyde + NADP+ + H2O <=> Succinate + NADPH + H+ (R00714, EC 1.2.1.16, 1.2.1.79). Catalysed by succinate-semialdehyde dehydrogenase / glutarate-semialdehyde dehydrogenase: gabD.
- L-Glutamate <=> 2-Oxoglutarate. L-Glutamate + NAD+ + H2O <=> 2-Oxoglutarate + Ammonia + NADH + H+ (R00243, EC 1.4.1.2). Catalysed by glutamate dehydrogenase: gdhB (NOVO_05370).
- 2-Oxoglutarate <=> Succinyl-CoA. 2-Oxoglutarate + CoA + NAD+ <=> Succinyl-CoA + CO2 + NADH + H+ (R08549, EC 1.2.1.105). Catalysed by 2-oxoglutarate dehydrogenase E1 component: sucA (NOVO_04610); dihydrolipoyl dehydrogenase: lpd, lpd3; 2-oxoglutarate dehydrogenase E2 component (dihydrolipoamide succinyltransferase): sucB (NOVO_04615).
- L-Glutamate <=> L-Glutamyl-tRNA(Glu). tRNA(Glu) + L-Glutamate + ATP <=> L-Glutamyl-tRNA(Glu) + Diphosphate + AMP (R05578, EC 6.1.1.17). Catalysed by glutamyl-tRNA synthetase: gltX (NOVO_03050), gltX1 (NOVO_07565).
- 5-Aminolevulinate <=> Porphobilinogen. 2 5-Aminolevulinate <=> Porphobilinogen + 2 H2O (R00036, EC 4.2.1.24). Catalysed by porphobilinogen synthase: hemB (NOVO_05915).
- Porphobilinogen <=> Hydroxymethylbilane. 4 Porphobilinogen + H2O <=> Hydroxymethylbilane + 4 Ammonia (R00084, EC 2.5.1.61). Catalysed by hydroxymethylbilane synthase: hemC (NOVO_02325).
- Hydroxymethylbilane <=> Uroporphyrinogen III. Hydroxymethylbilane <=> Uroporphyrinogen III + H2O (R03165, EC 4.2.1.75). Catalysed by uroporphyrinogen-III synthase: NOVO_04900.
- D-Ribose 5-phosphate <=> 5-Phospho-alpha-D-ribose 1-diphosphate. ATP + D-Ribose 5-phosphate <=> AMP + 5-Phospho-alpha-D-ribose 1-diphosphate (R01049, EC 2.7.6.1). Catalysed by ribose-phosphate pyrophosphokinase: prs (NOVO_07235).
- D-Lysine <=> 6-Amino-2-oxohexanoate. D-Lysine + 2-Oxo acid <=> 6-Amino-2-oxohexanoate + D-Amino acid (R02851, EC 2.6.1.21). Catalysed by D-alanine transaminase: dat (NOVO_00800).
- L-Serine <=> 5,10-Methylenetetrahydromethanopterin. L-Serine + 5,6,7,8-Tetrahydromethanopterin <=> 5,10-Methylenetetrahydromethanopterin + Glycine + H2O (R09099, EC 2.1.2.1). Catalysed by glycine hydroxymethyltransferase: glyA2.
- 2-Phospho-D-glycerate <=> 3-Phospho-D-glycerate (R01518, EC 5.4.2.12). Catalysed by 2,3-bisphosphoglycerate-independent phosphoglycerate mutase: gpmI (NOVO_02460).
- alpha-D-Glucose 6-phosphate <=> beta-D-Fructose 6-phosphate (R02740, EC 5.3.1.9). Catalysed by glucose-6-phosphate isomerase: pgi.
- 4-Hydroxybenzoate <=> Phenol. 4-Hydroxybenzoate <=> Phenol + CO2 (R01238, EC 4.1.1.61). Catalysed by flavin prenyltransferase: bsdB (NOVO_00200).
- L-Aspartate 4-semialdehyde <=> (2S,4S)-4-Hydroxy-2,3,4,5-tetrahydrodipicolinate. L-Aspartate 4-semialdehyde + Pyruvate <=> (2S,4S)-4-Hydroxy-2,3,4,5-tetrahydrodipicolinate + H2O (R10147, EC 4.3.3.7). Catalysed by 4-hydroxy-tetrahydrodipicolinate synthase: mosA (NOVO_08490).
- 3-Hydroxypimeloyl-CoA <=> 3-Oxopimeloyl-CoA. 3-Hydroxypimeloyl-CoA + NAD+ <=> 3-Oxopimeloyl-CoA + NADH + H+ (R05305, EC 1.1.1.35). Catalysed by 3-hydroxyacyl-CoA dehydrogenase: NOVO_02210.
- Ammonia <=> L-Glutamine. ATP + L-Glutamate + Ammonia <=> ADP + Orthophosphate + L-Glutamine (R00253, EC 6.3.1.2). Catalysed by glutamine synthetase: glnA (NOVO_06575), puuA (NOVO_07010).
- 3'-Phosphoadenylyl sulfate <=> Adenylyl sulfate. 3'-Phosphoadenylyl sulfate + H2O <=> Adenylyl sulfate + Orthophosphate (R00508, EC 3.1.3.7). Catalysed by 3'(2'), 5'-bisphosphate nucleotidase: cysQ (NOVO_06605).
- D-Glucose 1-phosphate <=> UDP-glucose. UTP + D-Glucose 1-phosphate <=> Diphosphate + UDP-glucose (R00289, EC 2.7.7.9). Catalysed by UTP--glucose-1-phosphate uridylyltransferase: gtaB (NOVO_02845).
- UDP-glucose <=> UDP-glucuronate. UDP-glucose + H2O + 2 NAD+ <=> UDP-glucuronate + 2 NADH + 2 H+ (R00286, EC 1.1.1.22). Catalysed by UDPglucose 6-dehydrogenase: ywqF (NOVO_02840).
- D-Fructose 1-phosphate <=> Glycerone phosphate. D-Fructose 1-phosphate <=> Glycerone phosphate + D-Glyceraldehyde (R02568, EC 4.1.2.13). Catalysed by fructose-bisphosphate aldolase, class I: fbaB.
- Pyridoxamine <=> Pyridoxal. Pyridoxamine + H2O + Oxygen <=> Pyridoxal + Ammonia + Hydrogen peroxide (R01710, EC 1.4.3.5). Catalysed by pyridoxamine 5'-phosphate oxidase: pdxH (NOVO_04230).
- Pyridoxine <=> Pyridoxal. Pyridoxine + Oxygen <=> Pyridoxal + Hydrogen peroxide (R01711, EC 1.4.3.5). Catalysed by pyridoxamine 5'-phosphate oxidase: pdxH.
- N-Succinyl-LL-2,6-diaminoheptanedioate <=> LL-2,6-Diaminoheptanedioate. N-Succinyl-LL-2,6-diaminoheptanedioate + H2O <=> Succinate + LL-2,6-Diaminoheptanedioate (R02734, EC 3.5.1.18). Catalysed by succinyl-diaminopimelate desuccinylase: dapE (NOVO_05390).
- LL-2,6-Diaminoheptanedioate <=> meso-2,6-Diaminoheptanedioate (R02735, EC 5.1.1.7). Catalysed by diaminopimelate epimerase: dapF (NOVO_01950).
- meso-2,6-Diaminoheptanedioate <=> L-Lysine. meso-2,6-Diaminoheptanedioate <=> L-Lysine + CO2 (R00451, EC 4.1.1.20). Catalysed by diaminopimelate decarboxylase: lysA (NOVO_05860).
- D-Allose 6-phosphate <=> D-Allulose 6-phosphate (R09030, EC 5.3.1.6). Catalysed by ribose 5-phosphate isomerase B: rpiB.
- 2,3,4,5-Tetrahydrodipicolinate <=> (2S,4S)-4-Hydroxy-2,3,4,5-tetrahydrodipicolinate. 2,3,4,5-Tetrahydrodipicolinate + NAD+ + H2O <=> (2S,4S)-4-Hydroxy-2,3,4,5-tetrahydrodipicolinate + NADH + H+ (R04198, EC 1.17.1.8). Catalysed by 4-hydroxy-tetrahydrodipicolinate reductase: dapB (NOVO_05050).
- 2,3,4,5-Tetrahydrodipicolinate <=> (2S,4S)-4-Hydroxy-2,3,4,5-tetrahydrodipicolinate. 2,3,4,5-Tetrahydrodipicolinate + NADP+ + H2O <=> (2S,4S)-4-Hydroxy-2,3,4,5-tetrahydrodipicolinate + NADPH + H+ (R04199, EC 1.17.1.8). Catalysed by 4-hydroxy-tetrahydrodipicolinate reductase: dapB.
- 2,3,4,5-Tetrahydrodipicolinate <=> N-Succinyl-2-L-amino-6-oxoheptanedioate. Succinyl-CoA + 2,3,4,5-Tetrahydrodipicolinate + H2O <=> CoA + N-Succinyl-2-L-amino-6-oxoheptanedioate (R04365, EC 2.3.1.117). Catalysed by 2,3,4,5-tetrahydropyridine-2,6-dicarboxylate N-succinyltransferase: dapD (NOVO_05395).
- N-Succinyl-LL-2,6-diaminoheptanedioate <=> N-Succinyl-2-L-amino-6-oxoheptanedioate. N-Succinyl-LL-2,6-diaminoheptanedioate + 2-Oxoglutarate <=> N-Succinyl-2-L-amino-6-oxoheptanedioate + L-Glutamate (R04475, EC 2.6.1.17). Catalysed by acetylornithine/N-succinyldiaminopimelate aminotransferase: astC (NOVO_05260).

[Other genes on the map]
- fdx (NOVO_05115): 2Fe-2S ferredoxin [K04755]

[Modules complete in this genome]
- Pentose phosphate pathway, non-oxidative phase, fructose-6P => ribose-5P (M00007)
- CAM (Crassulacean acid metabolism), dark (M00168)
- CAM (Crassulacean acid metabolism), light (M00169)
